Photobacterium_sp_A22_bc66_testmultiplegenomes (TheMEMOLab/SalmonMicrobialGenomeAtlas_SMGA): Aminosugar metabolism
Organism: an organism or community that the file does not name
12 reactions and 23 genes.

reaction | equation | compartment | EC | gene rule | PMID
N-Acetylneuraminate lyase | N-acetylneuraminate => N-acetyl-D-mannosamine + Pyruvate | cytosol | 4.1.3.3 | Photobacterium_sp._A22_bc66__testmultiplegenomes.RAST.CDS.1673 or Photobacterium_sp._A22_bc66__testmultiplegenomes.RAST.CDS.1992 | -
N-Acetyl-D-Mannosamine Kinase | N-acetyl-D-mannosamine + ATP => N-acetyl-D-mannosamine 6-phosphate(2-) + ADP + proton | cytosol | 2.7.1.60 | Photobacterium_sp._A22_bc66__testmultiplegenomes.RAST.CDS.1676 | -
N-acetylmannosamine 6-phosphate epimerase | N-acetyl-D-mannosamine 6-phosphate(2-) <=> N-acetyl-D-glucosamine 6-phosphate(2-) | cytosol | 5.1.3.9 | Photobacterium_sp._A22_bc66__testmultiplegenomes.RAST.CDS.1675 | -
N-Acetylglucosamine-6-Phosphate Deacetylase | N-acetyl-D-glucosamine 6-phosphate(2-) + Water => Acetate + D-Glucosamine 6-phosphate | cytosol | 3.5.1.25 | (Photobacterium_sp._A22_bc66__testmultiplegenomes.RAST.CDS.3873 or Photobacterium_sp._A22_bc66__testmultiplegenomes.RAST.CDS.3002) or Photobacterium_sp._A22_bc66__testmultiplegenomes.RAST.CDS.4302 | -
Glucosamine-6-Phosphate Deaminase | D-Glucosamine 6-phosphate + Water => D-Fructose 6-phosphate + Ammonium | cytosol | 3.5.99.6 | Photobacterium_sp._A22_bc66__testmultiplegenomes.RAST.CDS.5015 or Photobacterium_sp._A22_bc66__testmultiplegenomes.RAST.CDS.3001 | -
Glutamine-Fructose-6-Phosphate Transaminase | D-Fructose 6-phosphate + L-glutamine => D-Glucosamine 6-phosphate + L-glutamate | cytosol | 2.6.1.16 | Photobacterium_sp._A22_bc66__testmultiplegenomes.RAST.CDS.355 | -
N-acetylgalactosamine-6-phosphate amidohydrolase | N-Acetyl-D-galactosamine 6-phosphate + Water => Acetate + D-galactosamine-6-phosphate | cytosol | - | (Photobacterium_sp._A22_bc66__testmultiplegenomes.RAST.CDS.3873 or Photobacterium_sp._A22_bc66__testmultiplegenomes.RAST.CDS.3002) or Photobacterium_sp._A22_bc66__testmultiplegenomes.RAST.CDS.4302 | -
Hexosaminidase | N,N-diacetylchitobiose + Water <=> 2 N-acetyl-D-glucosamine | cytosol | 3.2.1.52 | Photobacterium_sp._A22_bc66__testmultiplegenomes.RAST.CDS.3481 or Photobacterium_sp._A22_bc66__testmultiplegenomes.RAST.CDS.2725 or Photobacterium_sp._A22_bc66__testmultiplegenomes.RAST.CDS.2999 or Photobacterium_sp._A22_bc66__testmultiplegenomes.RAST.CDS.3829 | -
N-Acetylglucosamine Kinase | N-acetyl-D-glucosamine + ATP => N-acetyl-D-glucosamine 6-phosphate(2-) + ADP + proton | cytosol | 2.7.1.59 | Photobacterium_sp._A22_bc66__testmultiplegenomes.RAST.CDS.2075 | -
UDP-N-Acetylglucosamine Diphosphorylase | N-Acetyl-D-glucosamine 1-phosphate + proton + UTP => Diphosphate + UDP-N-acetyl-alpha-D-glucosamine(2-) | cytosol | 2.7.7.23 | (Photobacterium_sp._A22_bc66__testmultiplegenomes.RAST.CDS.357 or Photobacterium_sp._A22_bc66__testmultiplegenomes.RAST.CDS.1240) and (Photobacterium_sp._A22_bc66__testmultiplegenomes.RAST.CDS.1240 or Photobacterium_sp._A22_bc66__testmultiplegenomes.RAST.CDS.357) | -
UDP-N-acetylglucosamine acyltransferase | (R)-3-Hydroxytetradecanoyl-[acyl-carrier protein] + UDP-N-acetyl-alpha-D-glucosamine(2-) <=> acyl carrier protein + UDP-3-O-(3-hydroxytetradecanoyl)-N-acetylglucosamine | cytosol | 2.3.1.129 | Photobacterium_sp._A22_bc66__testmultiplegenomes.RAST.CDS.1014 or (Photobacterium_sp._A22_bc66__testmultiplegenomes.RAST.CDS.4594 or Photobacterium_sp._A22_bc66__testmultiplegenomes.RAST.CDS.4595 or Photobacterium_sp._A22_bc66__testmultiplegenomes.RAST.CDS.2829) | -
UDP-N-acetylglucosamine 1-carboxyvinyltransferase (EC 2.5.1.7) | Phosphoenolpyruvate + UDP-N-acetyl-alpha-D-glucosamine(2-) <=> hydrogenphosphate + UDP-N-acetyl-3-O-(1-carboxyvinyl)-D-glucosamine | cytosol | 2.5.1.7 | Photobacterium_sp._A22_bc66__testmultiplegenomes.RAST.CDS.756 or Photobacterium_sp._A22_bc66__testmultiplegenomes.RAST.CDS.757 | -